Exchange and demand reactions in an organism or community that the file does not name
Subsystem of Variovorax (asaldivar93/cobra), a genome-scale metabolic model of an organism or community that the file does not name. It holds 106 reactions.

Boundary reactions, periplasm, both ways: H2O; CPD-17931.
Boundary reactions, cytosol, both ways: H2O; Acyl carrier protein; 5 Methyltetrahydropteroyltri L glutamate; Tetrahydropteroyltri L glutamate; Guanine34-in-tRNAs; S-Adenosyl-4-methylthio-2-oxobutanoate; Hpr-pi-phospho-L-histidines; Unsulfurated-Sulfur-Acceptors; a; LysW-C-Terminal-L-Glutamate; Cysteine-Desulfurase-L-cysteine; D-alanine-carrier-protein; Oxidized thioredoxin; Sulfur-Carrier-Proteins-ThiI; Thi-S; Fe4S4(+); (S)-2-Hydroxyglutarate.
Boundary reactions, periplasm, leaves the system: Sodium; Acyl carrier protein; Di trans poly cis Undecaprenyl diphosphate.
Boundary reactions, cytosol, leaves the system: Thymidine 5'-(trihydrogen diphosphate), P'-(6-deoxy-beta-L-mannopyranosyl) ester; Formamide; 2-Acetamido-2-deoxy-D-glucose; 2,4,5,6-pyrimidinetetrol; Ethanolamine; Alcohol; (2R)-(-)-2-hydroxypropylamine; Inorganic triphosphate; Cysteine-Desulfurase-L-cysteine; Glycolaldehyde; Fe4S4(2+); Hydrogen peroxide; Hpr-Histidine; Diphosphate; Phosphate; Nicotinamide adenine dinucleotide; Nicotinamide adenine dinucleotide phosphate.
Boundary reactions, extracellular, leaves the system: L-ALPHA-ALANINE; ARG; ASN; L-ASPARTATE; CYS; GLT; GLN; HIS; GLY; ILE; LEU; LYS; PHE; PRO; SER; THR; TRP; TYR; VAL; RIBOSE-5P; FRUCTOSE-16-DIPHOSPHATE; FRUCTOSE-6P; GAP; CPD-2961; 2-KETO-3-DEOXY-6-P-GLUCONATE; G3P; PHOSPHO-ENOL-PYRUVATE; PYRUVATE; ACETYL-COA; SUC; MAL; FUM; CIT; GLYCERATE; PPI; THIAMINE-PYROPHOSPHATE; RIBOFLAVIN; ADENOSYLCOBALAMIN; Ubiquinols; CO-A; FMN; 10-FORMYL-THF; FAD; GLUTATHIONE; 2-OCTAPRENYLPHENOL; METHYLENE-THF; PYRIDOXAL_PHOSPHATE; S-ADENOSYLMETHIONINE; THF; Menaquinols; PROTOHEME; GDP-MANNOSE; Glycogens; SUCROSE; HYDROGEN-MOLECULE; ETOH; PROPIONATE; PROPANE-1-2-DIOL; CPD-10353; BUTANEDIOL; FORMATE; CARBON-DIOXIDE; ACET; BUTYRIC_ACID; CARBON-MONOXIDE; PUTRESCINE; Poly-Hydroxybutyrate.